Synthesis and degradation of ketone bodies in Methanococcus maripaludis (strain S2 / LL)
Subsystem of Path2Models BMID000000141286, a genome-scale metabolic model of Methanococcus maripaludis (strain S2 / LL). It holds 2 reactions and 2 genes.
The model assigns no subsystems; reactions are grouped by the KEGG pathway of their KEGG reaction, so a group may be only a fragment of its pathway. Arrows are two-way because the pipeline did not curate directions.

- H(+) + CoA + (3S)-3-hydroxy-3-methylglutaryl-CoA(5-) <-> acetoacetyl-CoA(4-) + H2O + acetyl-CoA(4-) in the intracellular. acetyl-CoA:acetoacetyl-CoA C-acetyltransferase (thioester-hydrolysing, carboxymethyl-forming) (EC 2.3.3.10, 4.1.3.5), encoded by MMP_RS06235. KEGG R01978.
- CoA + acetoacetyl-CoA(4-) <-> 2 acetyl-CoA(4-) in the intracellular. Acetyl-CoA:acetyl-CoA C-acetyltransferase (EC 2.3.1.16, 2.3.1.9), encoded by MMP_RS06240. KEGG R00238.